FNEB6-bin-2_model_KBase_model (celawson87/reverseEcology): Starch and sucrose metabolism
Organism: an organism or community that the file does not name
5 reactions and 7 genes.
The model file names no subsystems; reactions are grouped by the subsystem or pathway that their identifiers have in BiGG, VMH, KEGG or MetaCyc, so a group may be only a fragment of its pathway.

1. maltose glucohydrolase, EC 3.2.1.20
   H2O + Maltose → 2 D-Glucose  (cytosol_0)
   Genes: ((FNEB6-bin-2.genome.CDS.2908 or FNEB6-bin-2.genome.CDS.2272)) or ((FNEB6-bin-2.genome.CDS.2478 or FNEB6-bin-2.genome.CDS.2482))

2. ATP alpha D glucose 1 phosphate adenylyltransferase, EC 2.7.7.27
   ATP + Glucose-1-phosphate ⇌ PPi + ADPglucose  (cytosol_0)
   Genes: FNEB6-bin-2.genome.CDS.3573

3. cellobiose glucohydrolase, EC 3.2.1.21
   H2O + CELB → 2 beta-D-Glucose  (cytosol_0)
   Genes: FNEB6-bin-2.genome.CDS.2273

4. 3 phospho D glyceroyl phosphate alpha D glucose 1 phosphate 6 phosphotransferase, EC 2.7.1.106
   H+ + Glucose-1-phosphate + 1,3-Bisphospho-D-glycerate ⇌ 3-Phosphoglycerate + alpha-D-glucose-1,6-biphosphate  (cytosol_0)
   Genes: FNEB6-bin-2.genome.CDS.3100

5. cellobiose glucohydrolase, EC 3.2.1.21, 3.2.1.74
   H2O + CELB → 2 D-Glucose  (cytosol_0)
   Genes: FNEB6-bin-2.genome.CDS.2273